Ubiquinone and other terpenoid-quinone biosynthesis in Escherichia coli KTE123
Subsystem of AGORA2 Escherichia coli KTE123, a genome-scale metabolic model of Escherichia coli KTE123, version 2.01. It holds 27 reactions and 17 genes.

reaction | equation | compartment | EC | gene rule | PMID
oxidoreductase | 2-Octaprenyl-3-methyl-6-methoxy-1,4-benzoquinone + Nicotinamide adenine dinucleotide phosphate - reduced + O2 -> Water + Nicotinamide adenine dinucleotide phosphate + 2-Octaprenyl-3-methyl-5-hydroxy-6-methoxy-1,4-benzoquinone | cytosol | 1.14.13.- | 1182712.3.2944_16.peg | -
3-demethylubiquinone-9 3-o-methyltransferase | S-Adenosyl-L-methionine + 2-Octaprenyl-3-methyl-5-hydroxy-6-methoxy-1,4-benzoquinone <-> S-Adenosyl-L-homocysteine + Ubiquinone-8 | cytosol | 2.1.1.64 | 1182712.3.2141_11.peg or 1182712.3.2141_11.peg or 1182712.3.4584_11.peg or 1182712.3.4584_11.peg | -
S-adenosylmethione,2-demthylmenaquinone methyltransferase (menaquinone 7) | S-Adenosyl-L-homocysteine + Menaquinol 7 + Nicotinamide adenine dinucleotide phosphate -> 2-Demethylmenaquinone 7 + S-Adenosyl-L-methionine + Nicotinamide adenine dinucleotide phosphate - reduced | cytosol | - | - | -
1,4-dihydroxy-2-naphthoate polyprenyltransferase | 2-Demethylmenaquinone 7 + Carbon dioxide + Nicotinamide adenine dinucleotide - reduced + Diphosphate -> 1,4-Dihydroxy-2-naphthoate + all-trans-Heptaprenyl diphosphate + Nicotinamide adenine dinucleotide | cytosol | 2.5.1.74 | - | -
1,4-dihydroxy-2-naphthoate octaprenyltransferase | 1,4-Dihydroxy-2-naphthoate + all-trans-Octaprenyl diphosphate -> 2-Demethylmenaquinone 8 + Carbon dioxide + proton + Diphosphate | cytosol | - | 1182712.3.1584.peg | -
S-adenosylmethione:2-demthylmenaquinone methyltransferase (menaquinone 8) | 2-Demethylmenaquinone 8 + S-Adenosyl-L-methionine <-> S-Adenosyl-L-homocysteine + proton + Menaquinone 8 | cytosol | - | 1182712.3.1491.peg | -
1,4-dihydroxy-2-naphthoate octaprenyltransferase | 1,4-Dihydroxy-2-naphthoate + proton + all-trans-Octaprenyl diphosphate -> 2-Demethylmenaquinol 8 + Carbon dioxide + Diphosphate | cytosol | 2.5.1.74 | - | -
S-adenosylmethione:2-demthylmenaquinole methyltransferase (menaquinone 8) | 2-Demethylmenaquinol 8 + S-Adenosyl-L-methionine -> S-Adenosyl-L-homocysteine + proton + Menaquinol 8 | cytosol | 2.1.1.163 | - | -
3-Dimethylubiquinonol 3-methyltransferase | 2-Octaprenyl-3-methyl-5-hydroxy-6-methoxy-1,4-benzoquinol + S-Adenosyl-L-methionine -> S-Adenosyl-L-homocysteine + proton + Ubiquinol-8 | cytosol | 2.1.1.64 | - | -
2-octaprenyl-6-hydroxyphenol methylase | 2-Octaprenyl-6-hydroxyphenol + S-Adenosyl-L-methionine -> 2-Octaprenyl-6-methoxyphenol + S-Adenosyl-L-homocysteine + proton | cytosol | 2.1.1.222, 2.1.1.64 | 1182712.3.2141_11.peg or 1182712.3.2141_11.peg or 1182712.3.4584_11.peg or 1182712.3.4584_11.peg | -
2-octaprenyl-6-methoxyphenol hydroxylase | 2-Octaprenyl-6-methoxyphenol + O2 -> 2-Octaprenyl-6-methoxy-1,4-benzoquinone + Water | cytosol | 1.14.13.- | 1182712.3.465.peg | -
2-octaprenyl-6-methoxyphenol hydroxylase (anaerobic) | 2-Octaprenyl-6-methoxyphenol + 2 ATP + 3 Water + Nicotinamide adenine dinucleotide -> 2-Octaprenyl-6-methoxy-1,4-benzoquinol + 2 ADP + 3 proton + Nicotinamide adenine dinucleotide - reduced + 2 hydrogenphosphate | cytosol | 1.14.13.- | - | -
2-Octaprenyl-6-methoxy-benzoquinol methylase | 2-Octaprenyl-6-methoxy-1,4-benzoquinol + S-Adenosyl-L-methionine -> 2-Octaprenyl-3-methyl-6-methoxy- 1,4-benzoquinol + S-Adenosyl-L-homocysteine + proton | cytosol | 2.1.1.201 | - | -
2-Octaprenyl-3-methyl-6-methoxy-1,4-benzoquinol hydroxylase (anaerobic) | 2-Octaprenyl-3-methyl-6-methoxy- 1,4-benzoquinol + 2 ATP + 3 Water + Nicotinamide adenine dinucleotide -> 2-Octaprenyl-3-methyl-5-hydroxy-6-methoxy-1,4-benzoquinol + 2 ADP + 3 proton + Nicotinamide adenine dinucleotide - reduced + 2 hydrogenphosphate | cytosol | 1.14.13.- | - | -
Chorismate pyruvate lyase | chorismate -> 4-hydroxybenzoate + Pyruvate | cytosol | 4.1.3.40 | 1182712.3.1703_1.peg | -
Hydroxybenzoate octaprenyltransferase | 4-hydroxybenzoate + all-trans-Octaprenyl diphosphate -> 3-Octaprenyl-4-hydroxybenzoate + Diphosphate | cytosol | 2.5.1.39 | 1182712.3.1704_4.peg | -
Octaprenyl-hydroxybenzoate decarboxylase | 3-Octaprenyl-4-hydroxybenzoate + proton -> 2-Octaprenylphenol + Carbon dioxide | cytosol | 4.1.1.- | 1182712.3.1499_6.peg | -
2-Octaprenylphenol hydroxylase (anaerobic) | 2-Octaprenylphenol + 2 ATP + 3 Water + Nicotinamide adenine dinucleotide -> 2-Octaprenyl-6-hydroxyphenol + 2 ADP + 3 proton + Nicotinamide adenine dinucleotide - reduced + 2 hydrogenphosphate | cytosol | - | - | -
2 succinyl 6 hydroxy 2 4 cyclohexadiene 1 carboxylate synthase | 2-Oxoglutarate + proton + Isochorismate <-> 2-Succinyl-6-hydroxy-2,4-cyclohexadiene-1-carboxylate + Carbon dioxide + Pyruvate | cytosol | 4.2.99.20, 2.2.1.9 | - | -
O-succinylbenzoate-CoA synthase | 2-Succinyl-6-hydroxy-2,4-cyclohexadiene-1-carboxylate -> Water + o-Succinylbenzoate | cytosol | 4.2.1.- | 1182712.3.4616.peg | -
o-succinylbenzoate-CoA ligase | ATP + Coenzyme A + o-Succinylbenzoate -> AMP + Diphosphate + O-Succinylbenzoyl-CoA | cytosol | 6.2.1.26 | 1182712.3.4615.peg | -
1,4-dihydroxy-2-naphthoyl-CoA synthase | proton + O-Succinylbenzoyl-CoA -> 1,4-Dihydroxy-2-naphthoyl-CoA + Water | cytosol | - | A1YA_RS02295 | -
1,4-dihydroxy-2-naphthoyl-CoA hydrolase | 1,4-Dihydroxy-2-naphthoyl-CoA + Water -> Coenzyme A + 1,4-Dihydroxy-2-naphthoate + proton | cytosol | - | 1182712.3.3938.peg | -
naphthoate synthase | O-Succinylbenzoyl-CoA -> Coenzyme A + 1,4-Dihydroxy-2-naphthoate | cytosol | 4.1.3.36 | 1182712.3.4617.peg | -
isochorismate synthase | chorismate <-> Isochorismate | cytosol | 5.4.99.6 | 1182712.3.4620.peg | -
2-succinyl-5-enolpyruvyl-6-hydroxy-3-cyclohexene-1-carboxylic-acid synthase | 2-Oxoglutarate + proton + Isochorismate -> 2-Succinyl-5-enolpyruvyl-6-hydroxy-3-cyclohexene-1-carboxylate + Carbon dioxide | cytosol | 2.2.1.9 | 1182712.3.4619.peg | -
2-succinyl-6-hydroxy-2,4-cyclohexadiene-1-carboxylate synthase | 2-Succinyl-5-enolpyruvyl-6-hydroxy-3-cyclohexene-1-carboxylate -> 2-Succinyl-6-hydroxy-2,4-cyclohexadiene-1-carboxylate + Pyruvate | cytosol | 4.2.99.20 | 1182712.3.4618.peg | -

Genes: 1182712.3.2944_16.peg, 1182712.3.465.peg, 1182712.3.1491.peg, 1182712.3.1703_1.peg, 1182712.3.1584.peg, A1YA_RS02295, 1182712.3.2141_11.peg, 1182712.3.4584_11.peg, 1182712.3.1704_4.peg, 1182712.3.4620.peg, 1182712.3.3938.peg, 1182712.3.4617.peg, 1182712.3.1499_6.peg, 1182712.3.4619.peg, 1182712.3.4618.peg, 1182712.3.4615.peg, 1182712.3.4616.peg